Path2Models BMID000000140650: Terpenoid backbone biosynthesis
Organism: Chloroflexus aurantiacus (strain ATCC 29364 / DSM 637 / Y-400-fl)
21 reactions and 19 genes.
The model assigns no subsystems; reactions are grouped by the KEGG pathway of their KEGG reaction, so a group may be only a fragment of its pathway. Arrows are two-way because the pipeline did not curate directions.

- H(+) + CoA + (3S)-3-hydroxy-3-methylglutaryl-CoA(5-) <-> acetoacetyl-CoA(4-) + H2O + acetyl-CoA(4-) in the intracellular. acetyl-CoA:acetoacetyl-CoA C-acetyltransferase (thioester-hydrolysing, carboxymethyl-forming) (EC 2.3.3.10, 4.1.3.5), encoded by Chy400_0250.
- CoA + acetoacetyl-CoA(4-) <-> 2 acetyl-CoA(4-) in the intracellular. Acetyl-CoA:acetyl-CoA C-acetyltransferase (EC 2.3.1.16, 2.3.1.9), encoded by Chy400_0249 or Chy400_1584 or Chy400_1673.
- H(+) + (R)-5-phosphonatomevalonate(3-) + ADP <-> ATP + (R)-mevalonate in the intracellular. ATP:(R)-mevalonate 5-phosphotransferase (EC 2.7.1.36), encoded by Chy400_0955 or MetaCyc_GHIY_965_MONOMER.
- 2 H(+) + 2 NADH(2-) + (3S)-3-hydroxy-3-methylglutaryl-CoA(5-) <-> CoA + (R)-mevalonate + 2 NAD(+) in the intracellular. (R)-Mevalonate:NAD+ oxidoreductase (CoA-acetylating) (EC 1.1.1.88), encoded by Chy400_0251 or MetaCyc_GHIY_254_MONOMER.
- 2 H(+) + (3S)-3-hydroxy-3-methylglutaryl-CoA(5-) + 2 NADPH <-> CoA + (R)-mevalonate + 2 NADP(+) in the intracellular. (R)-Mevalonate:NADP+ oxidoreductase (CoA acylating) (EC 1.1.1.34), encoded by Chy400_0251.
- H(+) + Geranylgeranyl diphosphate + 3 NADPH <-> 3 NADP(+) + Phytyl diphosphate in the intracellular. geranylgeranyl reductase (EC 1.3.1.83), encoded by Chy400_2250 or MetaCyc_GHIY_2279_MONOMER.
- H2O + NADP(+) + Isopentenyl diphosphate <-> H(+) + NADPH + 1-hydroxy-2-methyl-2-(E)-butenyl 4-diphosphate in the intracellular. isopentenyl-diphosphate:NAD(P)+ oxidoreductase (EC 1.17.1.2), no gene assigned.
- Dimethylallyl diphosphate + H2O + NADP(+) <-> H(+) + NADPH + 1-hydroxy-2-methyl-2-(E)-butenyl 4-diphosphate in the intracellular. dimethyallyl diphosphate:NADP+ oxidoreductase (EC 1.17.1.2), no gene assigned.
- H(+) + 2-C-methyl-D-erythritol 2,4-cyclic diphosphate(2-) + 2 reduced ferredoxin <-> 2 oxidized ferredoxin + H2O + 1-hydroxy-2-methyl-2-(E)-butenyl 4-diphosphate in the intracellular. (E)-4-hydroxy-3-methylbut-2-en-1-yl-diphosphate:oxidized ferredoxin oxidoreductase (hydrating) (EC 1.17.7.1), no gene assigned.
- H(+) + NADPH + 1-deoxy-D-xylulose 5-phosphate(2-) <-> 2-C-methyl-D-erythritol 4-phosphate(2-) + NADP(+) in the intracellular. 1-Deoxy-D-xylulose-5-phosphate isomeroreductase (EC 1.1.1.267), encoded by MetaCyc_GHIY_1467_MONOMER.
- H(+) + diphosphate(3-) + 4-CDP-2-C-methyl-D-erythritol(2-) <-> H(+) + 2-C-methyl-D-erythritol 4-phosphate(2-) + CTP(3-) in the intracellular. CTP: 2-C-Methyl-D-erythritol 4-phosphate cytidylyltransferase (EC 2.7.7.60), encoded by MetaCyc_GHIY_1133_MONOMER.
- H(+) + (2E,6E)-farnesal + NADPH <-> (2E,6E)-farnesol + NADP(+) in the intracellular. 2-trans,6-trans-farnesol:NADP+ 1-oxidoreductase (EC 1.1.1.216), no gene assigned.
- Dimethylallyl diphosphate <-> Isopentenyl diphosphate in the intracellular. Isopentenyl-diphosphate delta3-delta2-isomerase (EC 5.3.3.2), encoded by Chy400_4188 or MetaCyc_GHIY_4245_MONOMER.
- H(+) + CO(2) + ADP + Isopentenyl diphosphate + phosphate <-> ATP + (R)-Mevalonate-5-diphosphate in the intracellular. ATP:(R)-5-diphosphomevalonate carboxy-lyase (adding ATP; isopentenyl-diphosphate-forming) (EC 4.1.1.33), encoded by Chy400_0667.
- Dimethylallyl diphosphate + Isopentenyl diphosphate <-> Geranyl diphosphate + diphosphate(3-) in the intracellular. GPPSYN-RXN (EC 2.5.1.1, 2.5.1.10, 2.5.1.29), encoded by Chy400_2006.
- Geranyl diphosphate + Isopentenyl diphosphate <-> diphosphate(3-) + Farnesyl diphosphate in the intracellular. Geranyl-diphosphate:isopentenyl-diphosphate geranyltrans-transferase (EC 2.5.1.1, 2.5.1.10, 2.5.1.29), encoded by Chy400_2006.
- Farnesyl diphosphate + 8 Isopentenyl diphosphate <-> 8 diphosphate(3-) + Undecaprenyl diphosphate in the intracellular. (2E,6E)-farnesyl-diphosphate:isopentenyl-diphosphate cistransferase (adding 8 isopentenyl units) (EC 2.5.1.31), encoded by Chy400_3850 or MetaCyc_GHIY_3860_MONOMER or MetaCyc_GHIY_3902_MONOMER.
- Farnesyl diphosphate + Isopentenyl diphosphate <-> diphosphate(3-) + Geranylgeranyl diphosphate in the intracellular. trans,trans-Farnesyl-diphosphate:isopentenyl-diphosphate farnesyltranstransferase (EC 2.5.1.29), encoded by Chy400_2006.
- H(+) + 4-CDP-2-C-methyl-D-erythritol 2-phosphate + ADP <-> 4-CDP-2-C-methyl-D-erythritol(2-) + ATP in the intracellular. ATP:4-(Cytidine 5'-diphospho)-2-C-methyl-D-erythritol 2-phosphotransferase (EC 2.7.1.148), no gene assigned.
- 4-CDP-2-C-methyl-D-erythritol 2-phosphate <-> 2-C-methyl-D-erythritol 2,4-cyclic diphosphate(2-) + CMP in the intracellular. 2-Phospho-4-(cytidine 5'-diphospho)-2-C-methyl-D-erythritol CMP-lyase (cyclizing) (EC 4.6.1.12), no gene assigned.
- H(+) + pyruvate + D-glyceraldehyde 3-phosphate <-> CO(2) + 1-deoxy-D-xylulose 5-phosphate(2-) in the intracellular. 1-Deoxy-D-xylulose-5-phosphate pyruvate-lyase (carboxylating) (EC 2.2.1.7), no gene assigned.

Genes: Chy400_0249, Chy400_1584, Chy400_1673, Chy400_0250, Chy400_0955, MetaCyc_GHIY_965_MONOMER, Chy400_0251, MetaCyc_GHIY_254_MONOMER, Chy400_4188, MetaCyc_GHIY_4245_MONOMER, Chy400_0667, Chy400_2006, Chy400_3850, MetaCyc_GHIY_3860_MONOMER, MetaCyc_GHIY_3902_MONOMER, Chy400_2250, MetaCyc_GHIY_2279_MONOMER, MetaCyc_GHIY_1467_MONOMER, MetaCyc_GHIY_1133_MONOMER